Glutathione metabolism in Enterococcus hirae
Subsystem of 1354.41 (emmamglass/PATHGENN), a genome-scale metabolic model of Enterococcus hirae. It holds 5 reactions and 5 genes.
The model file names no subsystems; reactions are grouped by the subsystem or pathway that their identifiers have in BiGG, VMH, KEGG or MetaCyc, so a group may be only a fragment of its pathway.
The model names genes by KEGG entries, such as tav:G4V39_07670. These are probably homologs, not this organism's own genes.

reaction | equation | compartment | EC | gene rule | PMID
rxn31689_c: Cytosol Aminopeptidase | R-S-Cysteinylglycine + H2O <-> R-S-Alanine + Glycine | cytosol | 3.4.11.1, 3.4.11.2, 3.4.11.23 | tav:G4V39_07670 | -
rxn32991_c: L-cysteinylglycine dipeptidase | Cys-Gly + H2O <-> Glycine + L-Cysteine | cytosol | 3.4.11.1, 3.4.11.2, 3.4.11.23 | tav:G4V39_07670 | -
rxn27893_c: Gamma-Glutamylcysteine Synthetase | ATP + L-Glutamate + L-Cysteine -> gamma-Glutamylcysteine + ADP + Phosphate + H+ | cytosol | 6.3.2.2 | ehr:EHR_04295 | -
rxn32133_c: Glutathione Reductase (Nadph) | Oxidized glutathione + NADPH + H+ <-> NADP + 2 GSH | cytosol | 1.6.4.2, 1.8.1.7 | ehr:EHR_13175 or ehr:EHR_05035 | -
rxn33349_c: GLUTATHIONE PEROXIDASE 6 | H2O2 + 2 GSH -> 2 H2O + Oxidized glutathione | cytosol | 1.11.1.9 | ehr:EHR_03180 | -

Genes: ehr:EHR_04295, ehr:EHR_13175, ehr:EHR_05035, tav:G4V39_07670, ehr:EHR_03180